# Metabolic pathways - Azospirillum sp. B510 (part 6 of 9)
KEGG pathway azl01100
Organism: Azospirillum sp. B510 (Prokaryotes > Bacteria > Alphaproteobacteria > Azospirillum)
Projected from a reference pathway through KEGG orthologs, so not all of it need apply to this organism.
Only part of this genome's gene assignments is listed here.

## Further reactions
* Delta1-Piperideine-2-carboxylate <=> L-Pipecolate. L-Pipecolate + NADP+ <=> Delta1-Piperideine-2-carboxylate + NADPH + H+ (R02203, EC 1.5.1.1). Catalysed by 1-piperideine-2-carboxylate/1-pyrroline-2-carboxylate reductase [NAD(P)H]: ocd (AZL_d02350).
* L-2-Aminoadipate 6-semialdehyde <=> L-2-Aminoadipate (R13037). Catalysed by L-aminoadipate-semialdehyde dehydrogenase: AZL_c00820.
* 2-Oxoadipate <=> (R)-2-Hydroxyglutarate. 2-Oxoadipate + Oxygen <=> (R)-2-Hydroxyglutarate + CO2 (R13011, EC 1.13.11.93). Catalysed by 2-oxoadipate dioxygenase/decarboxylase: AZL_a08080.
* Hydroxypyruvate <=> D-Glycerate. D-Glycerate + NAD+ <=> Hydroxypyruvate + NADH + H+ (R01388, EC 1.1.1.26, 1.1.1.81). Catalysed by glyoxylate reductase: AZL_002190; glyoxylate/hydroxypyruvate reductase: AZL_026040, AZL_c03180.
* D-Glycerate <=> 2-Phospho-D-glycerate. D-Glycerate + ATP <=> 2-Phospho-D-glycerate + ADP (R08572, EC 2.7.1.165). Catalysed by glycerate 2-kinase: glxK (AZL_a08400).
* 2-Phosphoglycolate <=> Glycolate. 2-Phosphoglycolate + H2O <=> Glycolate + Orthophosphate (R01334, EC 3.1.3.18). Catalysed by phosphoglycolate phosphatase: AZL_015020, gph (AZL_015460), AZL_021160, gph (AZL_a03230).
* Glycolate + Oxygen <=> Glyoxylate + Hydrogen peroxide (R00475, EC 1.1.3.15). Catalysed by glycolate dehydrogenase FAD-linked subunit: glcD (AZL_004970); glycolate dehydrogenase FAD-binding subunit: AZL_004980; glycolate dehydrogenase iron-sulfur subunit: AZL_004990.
* Hydroxypyruvate <=> D-Glycerate. D-Glycerate + NADP+ <=> Hydroxypyruvate + NADPH + H+ (R01392, EC 1.1.1.79, 1.1.1.81). Catalysed by glyoxylate/hydroxypyruvate reductase: AZL_026040, AZL_c03180.
* D-Ribulose 1-phosphate <=> Glycerone phosphate. D-Ribulose 1-phosphate <=> Glycerone phosphate + Glycolaldehyde (R12696, EC 4.1.2.17). Catalysed by L-fuculose-phosphate aldolase: fucA (AZL_007340).
* Demethylmenaquinol <=> Menaquinol. Demethylmenaquinol + S-Adenosyl-L-methionine <=> Menaquinol + S-Adenosyl-L-homocysteine (R09736, EC 2.1.1.163). Catalysed by demethylmenaquinone methyltransferase / 2-methoxy-6-polyprenyl-1,4-benzoquinol methylase: ubiE.
* D-Xylulose <=> D-Xylulose 5-phosphate. ATP + D-Xylulose <=> ADP + D-Xylulose 5-phosphate (R01639, EC 2.7.1.17). Catalysed by xylulokinase: AZL_b00080.
* trans-Cinnamate <=> cis-3-(3-Carboxyethenyl)-3,5-cyclohexadiene-1,2-diol. trans-Cinnamate + Oxygen + NADH + H+ <=> cis-3-(3-Carboxyethenyl)-3,5-cyclohexadiene-1,2-diol + NAD+ (R06783, EC 1.14.12.19). Catalysed by 3-phenylpropionate/trans-cinnamate dioxygenase ferredoxin reductase component: hcaD (AZL_a06740), AZL_a09220, AZL_b01740.
* trans-3-Hydroxycinnamate <=> trans-2,3-Dihydroxycinnamate. trans-3-Hydroxycinnamate + Oxygen + NADH + H+ <=> trans-2,3-Dihydroxycinnamate + H2O + NAD+ (R06787, EC 1.14.13.127). Catalysed by 3-(3-hydroxy-phenyl)propionate hydroxylase: mhpA (AZL_024700).
* Coproporphyrin III <=> Fe-coproporphyrin III. Fe-coproporphyrin III + 2 H+ <=> Coproporphyrin III + Fe2+ (R11329, EC 4.99.1.9). Catalysed by protoporphyrin/coproporphyrin ferrochelatase: hemH.
* L-Galactose <=> L-Galactono-1,4-lactone. L-Galactose + NAD+ <=> L-Galactono-1,4-lactone + NADH + H+ (R07675, EC 1.1.1.122). Catalysed by D-threo-aldose 1-dehydrogenase: AZL_a06360, AZL_a10620.
* Oxaloacetate <=> L-Aspartate. L-Aspartate + 2-Oxoglutarate <=> Oxaloacetate + L-Glutamate (R00355, EC 2.6.1.1). Catalysed by aspartate aminotransferase: aspB.
* Glycine <=> 5-Aminolevulinate. Succinyl-CoA + Glycine <=> 5-Aminolevulinate + CoA + CO2 (R00830, EC 2.3.1.37). Catalysed by 5-aminolevulinate synthase: alaS (AZL_003210).
* N-Acetyl-L-citrulline <=> L-Citrulline. N-Acetyl-L-citrulline + H2O <=> Acetate + L-Citrulline (R09107, EC 3.5.1.16). Catalysed by acetylornithine deacetylase: argE.
* Anthraniloyl-CoA <=> 2-Methylquinolin-4-ol. Anthraniloyl-CoA + 2 Malonyl-CoA <=> 2-Methylquinolin-4-ol + 3 CO2 + 3 CoA (R12049, EC 2.3.1.-). Catalysed by acyl carrier protein: AZL_a06580.
* Indoleglycerol phosphate <=> Indole. Indoleglycerol phosphate <=> Indole + D-Glyceraldehyde 3-phosphate (R02340, EC 4.2.1.20). Catalysed by tryptophan synthase alpha chain: trpA; tryptophan synthase beta chain: trpB.
* Nitrogen <=> Ammonia. 16 ATP + Nitrogen + 8 Reduced ferredoxin + 8 H+ + 16 H2O <=> 16 Orthophosphate + 16 ADP + 8 Oxidized ferredoxin + 2 Ammonia + Hydrogen (R05185, EC 1.18.6.1). Catalysed by nitrogenase molybdenum-iron protein alpha chain: nifD (AZL_007700); nitrogenase iron protein NifH: nifH (AZL_007710); nitrogenase molybdenum-iron protein beta chain: nifK (AZL_007690).
* Acetate <=> Acetyl-CoA. ATP + Acetate + CoA <=> AMP + Diphosphate + Acetyl-CoA (R00235, EC 6.2.1.1). Catalysed by acetyl-CoA synthetase: acs (AZL_024380), AZL_a02490, acs (AZL_a05720).
* L-Gulonate <=> L-Gulono-1,4-lactone. L-Gulono-1,4-lactone + H2O <=> L-Gulonate (R02933, EC 3.1.1.17). Catalysed by gluconolactonase: AZL_a09340, AZL_c03760.
* CO2 <=> CO. CO + H2O + 2 Oxidized ferredoxin <=> CO2 + 2 Reduced ferredoxin + 2 H+ (R07157, EC 1.2.7.4). Catalysed by anaerobic carbon-monoxide dehydrogenase iron sulfur subunit: AZL_b04680.
* CO2 <=> Formate. CO2 + Hydrogen <=> Formate (R12754, EC 1.17.98.5). Catalysed by formate dehydrogenase (hydrogenase) / hydrogen-dependent carbon dioxide reductase: AZL_b04450.
* 5,10-Methylenetetrahydrofolate <=> 5-Methyltetrahydrofolate. 5-Methyltetrahydrofolate + NAD+ <=> 5,10-Methylenetetrahydrofolate + NADH + H+ (R07168, EC 1.5.1.54). Catalysed by methylenetetrahydrofolate reductase (NADH): metF (AZL_009190).
* L-4-Hydroxyphenylglycine + L-Arginine + L-Serine <=> Nocardicin G. 5 ATP + 3 L-4-Hydroxyphenylglycine + L-Arginine + L-Serine + H2O <=> 5 AMP + 5 Diphosphate + Nocardicin G + L-4-Hydroxyphenylglycyl-L-arginine (R10880). Catalysed by MbtH protein: AZL_a05920, AZL_f00790.
* Thiamin monophosphate <=> Thiamine. Thiamin monophosphate + H2O <=> Thiamine + Orthophosphate (R02135, EC 3.1.3.1). Catalysed by alkaline phosphatase: phoA.
* UDP-N-acetyl-alpha-D-glucosamine <=> UDP-2-acetamido-2,6-dideoxy-beta-L-arabino-hexos-4-ulose. UDP-N-acetyl-alpha-D-glucosamine <=> UDP-2-acetamido-2,6-dideoxy-beta-L-arabino-hexos-4-ulose + H2O (R09697, EC 4.2.1.115). Catalysed by UDP-N-acetylglucosamine 4,6-dehydratase: AZL_f00050.
* 2-trans,6-trans-Farnesal <=> Farnesoic acid. 2-trans,6-trans-Farnesal + NAD+ + H2O <=> Farnesoic acid + NADH + H+ (R08146, EC 1.2.1.3). Catalysed by aldehyde dehydrogenase (NAD+): AZL_b03600, AZL_b06190, AZL_c03200, AZL_d03890, AZL_e04130.
* E-Phenylitaconyl-CoA <=> (2S)-[(R)-Hydroxy(phenyl)methyl]succinyl-CoA. E-Phenylitaconyl-CoA + H2O <=> (2S)-[(R)-Hydroxy(phenyl)methyl]succinyl-CoA (R05599, EC 4.2.1.180). Catalysed by (E)-benzylidenesuccinyl-CoA hydratase: AZL_a11240.
* L-Threonine <=> 2-Oxobutanoate. L-Threonine <=> 2-Oxobutanoate + Ammonia (R00996, EC 4.3.1.19). Catalysed by threonine dehydratase: tdcB.
* [5-(Aminomethyl)furan-3-yl]methyl phosphate <=> [5-(Aminomethyl)furan-3-yl]methyl diphosphate. [5-(Aminomethyl)furan-3-yl]methyl phosphate + ATP <=> [5-(Aminomethyl)furan-3-yl]methyl diphosphate + ADP (R11039, EC 2.7.4.31). Catalysed by 5-(aminomethyl)-3-furanmethanol phosphate kinase: AZL_c01890.
* Ammonia <=> L-Glutamine. ATP + L-Glutamate + Ammonia <=> ADP + Orthophosphate + L-Glutamine (R00253, EC 6.3.1.2). Catalysed by glutamine synthetase: glnA (AZL_019220), glnA (AZL_c00640).
* (2R)-3-Sulfolactate <=> 3-Sulfopyruvate. (2R)-3-Sulfolactate + NAD+ <=> 3-Sulfopyruvate + NADH + H+ (R07136, EC 1.1.1.37). Catalysed by malate dehydrogenase: mdh.
* D-Glyceraldehyde <=> D-Glycerate. D-Glyceraldehyde + H2O + Oxidized ferredoxin <=> D-Glycerate + H+ + Reduced ferredoxin (R08571, EC 1.2.7.5). Catalysed by aldehyde:ferredoxin oxidoreductase: aor (AZL_b04690).
* Propanoyl-CoA <=> Propenoyl-CoA. Electron-transferring flavoprotein + Propanoyl-CoA <=> Reduced electron-transferring flavoprotein + Propenoyl-CoA (R04432, EC 1.3.8.1). Catalysed by butyryl-CoA dehydrogenase: AZL_a02250.
* 3-Oxopropanoate <=> Acetyl-CoA. 3-Oxopropanoate + CoA + NAD+ <=> Acetyl-CoA + CO2 + NADH + H+ (R00705, EC 1.2.1.18, 1.2.1.27). Catalysed by malonate-semialdehyde dehydrogenase (acetylating) / methylmalonate-semialdehyde dehydrogenase: iolA (AZL_a07240), iolA (AZL_b01030), iolA (AZL_d04790).
* 3-Oxopropanoate <=> Acetyl-CoA. 3-Oxopropanoate + CoA + NADP+ <=> Acetyl-CoA + CO2 + NADPH + H+ (R00706, EC 1.2.1.18). Catalysed by malonate-semialdehyde dehydrogenase (acetylating) / methylmalonate-semialdehyde dehydrogenase: iolA.
* O-Phospho-L-homoserine <=> L-Threonine. O-Phospho-L-homoserine + H2O <=> L-Threonine + Orthophosphate (R01466, EC 4.2.3.1). Catalysed by threonine synthase: thrC (AZL_009530), thrC (AZL_a00770), thrC (AZL_b02460).
* Reduced FMN <=> FMN. Reduced FMN + NAD+ <=> FMN + NADH + H+ (R05705, EC 1.5.1.36). Catalysed by flavin-dependent trigonelline monooxygenase, reductase component: AZL_a09440.
* 2-Hydroxycyclohexane-1-carbonyl-CoA <=> 2-Oxocyclohexane-1-carbonyl-CoA. 2-Hydroxycyclohexane-1-carbonyl-CoA + NAD+ <=> 2-Oxocyclohexane-1-carbonyl-CoA + NADH + H+ (R05582, EC 1.1.1.-). Catalysed by 2-hydroxycyclohexanecarboxyl-CoA dehydrogenase: AZL_018580.
* Acetoacetate <=> (R)-3-Hydroxybutanoate. (R)-3-Hydroxybutanoate + NAD+ <=> Acetoacetate + NADH + H+ (R01361, EC 1.1.1.30). Catalysed by 3-hydroxybutyrate dehydrogenase: bdh (AZL_003180), bdh (AZL_d00150).
* Uracil <=> (Z)-3-Ureidoacrylate peracid. Uracil + Reduced FMN + Oxygen <=> (Z)-3-Ureidoacrylate peracid + FMN (R09936, EC 1.14.99.46). Catalysed by flavin reductase: hpaC (AZL_a08820).
* 3-Aminopropanal <=> beta-Alanine. 3-Aminopropanal + NAD+ + H2O <=> beta-Alanine + NADH + H+ (R00904, EC 1.2.1.3). Catalysed by aldehyde dehydrogenase (NAD+): AZL_b03600, AZL_b06190, AZL_c03200, AZL_d03890, AZL_e04130.
* UDP-N-acetyl-alpha-D-glucosamine <=> UDP-N-acetyl-2-amino-2-deoxy-D-glucuronate. UDP-N-acetyl-alpha-D-glucosamine + 2 NAD+ + H2O <=> UDP-N-acetyl-2-amino-2-deoxy-D-glucuronate + 2 NADH + 2 H+ (R00421, EC 1.1.1.136). Catalysed by UDP-N-acetyl-D-glucosamine dehydrogenase: AZL_a06170, AZL_f01240.
* GlcNAc-pyrophosphoryldecaprenol + dTDP-L-rhamnose <=> Rhamnosyl-N-acetyl-glucosaminyl-decaprenyl diphosphate. dTDP-L-rhamnose + GlcNAc-pyrophosphoryldecaprenol <=> dTDP + Rhamnosyl-N-acetyl-glucosaminyl-decaprenyl diphosphate (R12077, EC 2.4.1.289). Catalysed by N-acetylglucosaminyl-diphospho-decaprenol L-rhamnosyltransferase: AZL_022190.
* 1D-myo-Inositol 3-phosphate <=> myo-Inositol. 1D-myo-Inositol 3-phosphate + H2O <=> myo-Inositol + Orthophosphate (R01187, EC 3.1.3.25). Catalysed by myo-inositol-1(or 4)-monophosphatase: suhB (AZL_009590).
* gamma-L-Glutamylputrescine <=> gamma-Glutamyl-gamma-aminobutyraldehyde. gamma-L-Glutamylputrescine + H2O + Oxygen <=> gamma-Glutamyl-gamma-aminobutyraldehyde + Ammonia + Hydrogen peroxide (R07415, EC 1.4.3.-). Catalysed by gamma-glutamylputrescine oxidase: ordL (AZL_c00630).
* 6-Phospho-D-gluconate <=> 2-Dehydro-3-deoxy-6-phospho-D-gluconate. 6-Phospho-D-gluconate <=> 2-Dehydro-3-deoxy-6-phospho-D-gluconate + H2O (R02036, EC 4.2.1.12). Catalysed by phosphogluconate dehydratase: edd (AZL_a09920).
* 1-Acyl-sn-glycerol 3-phosphate <=> Phosphatidate. Phosphatidate + CoA <=> 1-Acyl-sn-glycerol 3-phosphate + Acyl-CoA (R02241, EC 2.3.1.51). Catalysed by 1-acyl-sn-glycerol-3-phosphate acyltransferase: plsC (AZL_d00070).
* 2,5-Dioxopentanoate <=> 2-Oxoglutarate. 2,5-Dioxopentanoate + NADP+ + H2O <=> 2-Oxoglutarate + NADPH + H+ (R00264, EC 1.2.1.26, 1.2.1.3). Catalysed by aldehyde dehydrogenase (NAD+): AZL_b03600, AZL_b06190, AZL_c03200, AZL_d03890, AZL_e04130; 2,5-dioxopentanoate dehydrogenase: AZL_b02770, AZL_e03620.
* (S)-1-Pyrroline-5-carboxylate <=> L-Proline. L-Proline + NAD+ <=> (S)-1-Pyrroline-5-carboxylate + NADH + H+ (R01248, EC 1.5.1.2). Catalysed by pyrroline-5-carboxylate reductase: proC.
* Prephenate <=> 3-(4-Hydroxyphenyl)pyruvate. Prephenate + NAD+ <=> 3-(4-Hydroxyphenyl)pyruvate + CO2 + NADH + H+ (R01728, EC 1.3.1.12). Catalysed by cyclohexadieny/prephenate dehydrogenase: AZL_d00870.
* L-Arogenate <=> L-Phenylalanine. L-Arogenate <=> L-Phenylalanine + H2O + CO2 (R00691, EC 4.2.1.51, 4.2.1.91). Catalysed by cyclohexadienyl dehydratase: AZL_a00280; prephenate dehydratase: pheA; chorismate mutase / prephenate dehydratase: pheA.
* UDP-glucuronate <=> UDP-D-xylose. UDP-glucuronate <=> UDP-D-xylose + CO2 (R01384, EC 4.1.1.35). Catalysed by UDP-glucuronate decarboxylase: rfbB (AZL_f01820).
* Starch <=> D-Glucose 1-phosphate. Starch + Orthophosphate <=> Amylose + D-Glucose 1-phosphate (R02111, EC 2.4.1.1). Catalysed by glycogen phosphorylase: pyg (AZL_014210); 4-alpha-glucanotransferase: malQ (AZL_a00430); glycogen debranching enzyme: malQ (AZL_a05620).
* D-Arginine <=> 5-Guanidino-2-oxopentanoate. D-Arginine + Acceptor + H2O <=> 5-Guanidino-2-oxopentanoate + Ammonia + Reduced acceptor (R11018, EC 1.4.99.6). Catalysed by D-arginine dehydrogenase: AZL_c00540.
* UDP-N-acetyl-D-mannosamine <=> UDP-N-acetyl-D-mannosaminouronate. UDP-N-acetyl-D-mannosamine + 2 NAD+ + H2O <=> UDP-N-acetyl-D-mannosaminouronate + 2 NADH + 2 H+ (R03317, EC 1.1.1.336). Catalysed by UDP-N-acetyl-D-mannosaminuronic acid dehydrogenase: AZL_d02530.
* Hexadecanoic acid <=> Palmitoyl-CoA. ATP + Hexadecanoic acid + CoA <=> AMP + Palmitoyl-CoA + Diphosphate (R01280, EC 6.2.1.3). Catalysed by long-chain-fatty-acid---CoA ligase: AZL_004440, AZL_012740, fadD (AZL_a02510), AZL_a06990.
* Ubiquinone + NADH + H+ => Ubiquinol + NAD+. Ubiquinone + NADH + H+ + 4 H+ <=> Ubiquinol + NAD+ + 4 H+ (R11945, EC 7.1.1.2). Catalysed by NADH-quinone oxidoreductase subunit A: nuoA (AZL_021480); NADH-quinone oxidoreductase subunit B: nuoB (AZL_021470); NADH-quinone oxidoreductase subunit C: nuoC (AZL_021460); NADH-quinone oxidoreductase subunit D: nuoD (AZL_021450); NADH-quinone oxidoreductase subunit F: nuoF (AZL_021430); NADH-quinone oxidoreductase subunit G: nuoG (AZL_021420); NADH-quinone oxidoreductase subunit H: nuoH (AZL_021410), nuoH (AZL_b04740); NADH-quinone oxidoreductase subunit I: nuoI (AZL_021400); NADH-quinone oxidoreductase subunit J: nuoJ (AZL_021390); NADH-quinone oxidoreductase subunit K: nuoK (AZL_021380); NADH-quinone oxidoreductase subunit L: nuoL (AZL_021370); NADH-quinone oxidoreductase subunit M: nuoM (AZL_021360); NADH-quinone oxidoreductase subunit N: nuoN (AZL_021350); NADH dehydrogenase (ubiquinone) flavoprotein 2: nuoE (AZL_021440).
* D-Ribose 5-phosphate <=> 5-Phospho-alpha-D-ribose 1-diphosphate. ATP + D-Ribose 5-phosphate <=> AMP + 5-Phospho-alpha-D-ribose 1-diphosphate (R01049, EC 2.7.6.1). Catalysed by ribose-phosphate pyrophosphokinase: prsA (AZL_022350), prsA (AZL_e01800).
* Thiosulfate <=> Sulfate. Thiosulfate + 5 H2O + 8 Ferricytochrome c <=> 2 Sulfate + 8 Ferrocytochrome c + 10 H+ (R10151). Catalysed by sulfur-oxidizing protein SoxY: AZL_a05240.
* Anthranilate <=> Catechol. Anthranilate + Oxygen + NADH + H+ <=> Catechol + Ammonia + CO2 + NAD+ (R00823, EC 1.14.12.1). Catalysed by anthranilate 1,2-dioxygenase large subunit: AZL_a06710; anthranilate 1,2-dioxygenase small subunit: AZL_a06720.
* Anthranilate <=> Catechol. Anthranilate + Oxygen + NADPH + H+ <=> Catechol + Ammonia + CO2 + NADP+ (R00825, EC 1.14.12.1). Catalysed by anthranilate 1,2-dioxygenase large subunit: AZL_a06710; anthranilate 1,2-dioxygenase small subunit: AZL_a06720.
* Salicylate <=> 2,5-Dihydroxybenzoate. Salicylate + NADH + Oxygen + H+ <=> 2,5-Dihydroxybenzoate + NAD+ + H2O (R07709, EC 1.14.13.172). Catalysed by salicylate 5-hydroxylase large subunit: AZL_a09210; salicylate 5-hydroxylase small subunit: AZL_a09200.
* Salicylate <=> 2,5-Dihydroxybenzoate. Salicylate + NADPH + Oxygen + H+ <=> 2,5-Dihydroxybenzoate + NADP+ + H2O (R07710, EC 1.14.13.172). Catalysed by salicylate 5-hydroxylase large subunit: AZL_a09210; salicylate 5-hydroxylase small subunit: AZL_a09200.
* 2-Oxoadipate <=> Glutaryl-CoA. 2-Oxoadipate + CoA + NAD+ <=> Glutaryl-CoA + CO2 + NADH + H+ (R01933, EC 1.2.1.-). Catalysed by dihydrolipoyl dehydrogenase: pdhD; 2-oxoglutarate dehydrogenase E2 component (dihydrolipoamide succinyltransferase): sucB.
* 3-Dehydroshikimate <=> 3,4-Dihydroxybenzoate. 3-Dehydroshikimate <=> 3,4-Dihydroxybenzoate + H2O (R01627, EC 4.2.1.118). Catalysed by 3-dehydroshikimate dehydratase: AZL_c01600.
* Malonyl-[acyl-carrier protein] + Hexadecanoyl-[acp] <=> 3-Oxostearoyl-[acp]. Hexadecanoyl-[acp] + Malonyl-[acyl-carrier protein] <=> 3-Oxostearoyl-[acp] + Acyl-carrier protein + CO2 (R07762, EC 2.3.1.179). Catalysed by 3-oxoacyl-[acyl-carrier-protein] synthase II: fabF.
* 3-Oxostearoyl-[acp] <=> (3R)-3-Hydroxyoctadecanoyl-[acyl-carrier protein]. 3-Oxostearoyl-[acp] + NADPH + H+ <=> (3R)-3-Hydroxyoctadecanoyl-[acyl-carrier protein] + NADP+ (R07763, EC 1.1.1.100). Catalysed by 3-oxoacyl-[acyl-carrier protein] reductase: fabG, AZL_d04540.
* (3R)-3-Hydroxyoctadecanoyl-[acyl-carrier protein] <=> (2E)-Octadecenoyl-[acp]. (3R)-3-Hydroxyoctadecanoyl-[acyl-carrier protein] <=> (2E)-Octadecenoyl-[acp] + H2O (R07764, EC 2.3.1.-, 4.2.1.-). Catalysed by 3-hydroxyacyl-[acyl-carrier-protein] dehydratase: fabZ.
* (2E)-Octadecenoyl-[acp] <=> Octadecanoyl-[acyl-carrier protein]. (2E)-Octadecenoyl-[acp] + NADH + H+ <=> Octadecanoyl-[acyl-carrier protein] + NAD+ (R07765, EC 1.3.1.9). Catalysed by enoyl-[acyl-carrier protein] reductase I: fabI; enoyl-[acyl-carrier protein] reductase II: fabK.
* Retinol <=> Retinal. Retinol + NAD+ <=> Retinal + NADH + H+ (R02124, EC 1.1.1.1). Catalysed by alcohol dehydrogenase: adh (AZL_c00300); S-(hydroxymethyl)glutathione dehydrogenase / alcohol dehydrogenase: AZL_c02590.
* CoA <=> Acyl-carrier protein. CoA + Apo-[acyl-carrier protein] <=> Adenosine 3',5'-bisphosphate + Acyl-carrier protein (R01625, EC 2.7.8.7). Catalysed by holo-[acyl-carrier protein] synthase: acpS (AZL_011800).
* Pantetheine 4'-phosphate <=> Dephospho-CoA. Dephospho-CoA + H2O <=> Pantetheine 4'-phosphate + AMP (R03036, EC 3.6.1.9). Catalysed by nucleoside triphosphate diphosphatase: mazG (AZL_c01630).
* Acetyl-CoA <=> Malonyl-CoA. Malonyl-CoA <=> Acetyl-CoA + CO2 (R00233, EC 4.1.1.9). Catalysed by malonyl-CoA decarboxylase: AZL_019190.
* Butanoyl-CoA <=> Acetoacetyl-CoA. Butanoyl-CoA + Acetoacetate <=> Butanoic acid + Acetoacetyl-CoA (R01365, EC 2.8.3.9). Catalysed by acetate CoA/acetoacetate CoA-transferase alpha subunit: atoD (AZL_d00130); acetate CoA/acetoacetate CoA-transferase beta subunit: scoB (AZL_d00140).
* Acetoacetyl-CoA <=> Acetoacetate. ATP + Acetoacetate + CoA <=> AMP + Diphosphate + Acetoacetyl-CoA (R01357, EC 6.2.1.16). Catalysed by acetoacetyl-CoA synthetase: acsA (AZL_015680).
* Acetoacetyl-CoA <=> Acetoacetate. Acetoacetyl-CoA + Acetate <=> Acetoacetate + Acetyl-CoA (R01359, EC 2.8.3.8). Catalysed by acetate CoA/acetoacetate CoA-transferase alpha subunit: atoD; acetate CoA/acetoacetate CoA-transferase beta subunit: scoB.
* Acetoacetyl-CoA <=> (S)-3-Hydroxybutanoyl-CoA. (S)-3-Hydroxybutanoyl-CoA + NADP+ <=> Acetoacetyl-CoA + NADPH + H+ (R01976, EC 1.1.1.157). Catalysed by 3-hydroxybutyryl-CoA dehydrogenase: paaH.
* (S)-3-Hydroxybutanoyl-CoA <=> (R)-3-Hydroxybutanoyl-CoA (R03276, EC 5.1.2.3). Catalysed by 3-hydroxyacyl-CoA dehydrogenase / enoyl-CoA hydratase / 3-hydroxybutyryl-CoA epimerase / enoyl-CoA isomerase: fadB.
* (R)-3-Hydroxybutanoyl-CoA <=> Poly-beta-hydroxybutyrate. n (R)-3-Hydroxybutanoyl-CoA <=> Poly-beta-hydroxybutyrate + n CoA (R04254, EC 2.3.1.304). Catalysed by poly[(R)-3-hydroxyalkanoate] polymerase subunit PhaC: phaC (AZL_023140), phaC (AZL_a02630).
* Poly-beta-hydroxybutyrate <=> (R)-3-((R)-3-Hydroxybutanoyloxy)butanoate. Poly-beta-hydroxybutyrate + H2O <=> Poly[(R)-3-hydroxybutanoate]x + (R)-3-((R)-3-Hydroxybutanoyloxy)butanoate (R05118, EC 3.1.1.75). Catalysed by poly(3-hydroxybutyrate) depolymerase: phaZ (AZL_d02230).
* 3-Oxopropanoate <=> beta-Alanine. L-Alanine + 3-Oxopropanoate <=> Pyruvate + beta-Alanine (R00907, EC 2.6.1.18). Catalysed by beta-alanine--pyruvate transaminase: AZL_a07230.
* 3-Oxopropanoate <=> beta-Alanine. beta-Alanine + 2-Oxoglutarate <=> 3-Oxopropanoate + L-Glutamate (R00908, EC 2.6.1.19). Catalysed by 4-aminobutyrate aminotransferase / (S)-3-amino-2-methylpropionate transaminase / 5-aminovalerate transaminase: gabT.
* Propanoyl-CoA <=> Propanoyl phosphate. Propanoyl-CoA + Orthophosphate <=> Propanoyl phosphate + CoA (R00921, EC 2.3.1.8). Catalysed by phosphate acetyltransferase: pta.
* Methylmalonate <=> (R)-Methylmalonyl-CoA. Methylmalonate + CoA + ATP <=> (R)-Methylmalonyl-CoA + AMP + Diphosphate (R03383, EC 6.2.1.-). Catalysed by malonyl-CoA/methylmalonyl-CoA synthetase: AZL_e04090.
* Propanoyl-CoA <=> 2-Methylacetoacetyl-CoA. Propanoyl-CoA + Acetyl-CoA <=> CoA + 2-Methylacetoacetyl-CoA (R00927, EC 2.3.1.16). Catalysed by acetyl-CoA acyltransferase: atoB, fadA.
* 2-Chloro-3-oxoadipate <=> 2,5-Dichloro-4-oxohex-2-enedioate. 2,5-Dichloro-4-oxohex-2-enedioate + 2 NADH + 2 H+ <=> 2-Chloro-3-oxoadipate + Hydrochloric acid + 2 NAD+ (R06848, EC 1.3.1.32). Catalysed by maleylacetate reductase: AZL_a08920.
* 2,5-Dichloro-4-oxohex-2-enedioate <=> 2,5-Dichloro-carboxymethylenebut-2-en-4-olide. 2,5-Dichloro-carboxymethylenebut-2-en-4-olide + H2O <=> 2,5-Dichloro-4-oxohex-2-enedioate (R06835, EC 3.1.1.45). Catalysed by carboxymethylenebutenolidase: AZL_013720, AZL_021200, AZL_c01440.
* Fumarate <=> L-Aspartate. L-Aspartate <=> Fumarate + Ammonia (R00490, EC 4.3.1.1). Catalysed by aspartate ammonia-lyase: aspA (AZL_b05180).
* L-Glutamate <=> L-Glutamine. L-Glutamine + H2O <=> L-Glutamate + Ammonia (R00256, EC 3.5.1.2, 6.3.5.5). Catalysed by carbamoyl-phosphate synthase large subunit: carB; carbamoyl-phosphate synthase small subunit: carA; phosphoribosylformylglycinamidine synthase subunit PurQ / glutaminase: purL.
* L-Glutamate <=> D-Glutamate (R00260, EC 5.1.1.3). Catalysed by glutamate racemase: murI (AZL_021850).
* 2-Oxoglutarate <=> L-Glutamate. 2 L-Glutamate + NADP+ <=> L-Glutamine + 2-Oxoglutarate + NADPH + H+ (R00114, EC 1.4.1.13). Catalysed by glutamate synthase (NADPH) large chain: gltB; glutamate synthase (NADPH) small chain: gltD.
* L-Glutamate <=> (S)-1-Pyrroline-5-carboxylate. (S)-1-Pyrroline-5-carboxylate + NAD+ + 2 H2O <=> L-Glutamate + NADH + H+ (R00707, EC 1.2.1.88). Catalysed by RHH-type transcriptional regulator, proline utilization regulon repressor / proline dehydrogenase / delta 1-pyrroline-5-carboxylate dehydrogenase: putA.
* 2-Oxoglutarate <=> L-Glutamate. L-Glutamate + NAD+ + H2O <=> 2-Oxoglutarate + Ammonia + NADH + H+ (R00243, EC 1.4.1.2). Catalysed by glutamate dehydrogenase: AZL_a11280.
* Glyoxylate <=> 2-Hydroxy-3-oxopropanoate. 2 Glyoxylate <=> 2-Hydroxy-3-oxopropanoate + CO2 (R00013, EC 4.1.1.47). Catalysed by tartronate-semialdehyde synthase: gcl (AZL_a03460).
* 2-Hydroxy-3-oxopropanoate <=> 2-Dehydro-3-deoxy-D-glucarate. 2-Hydroxy-3-oxopropanoate + Pyruvate <=> 2-Dehydro-3-deoxy-D-glucarate (R03277, EC 4.1.2.20). Catalysed by 2-dehydro-3-deoxyglucarate aldolase: garL (AZL_a04720).
* Glyoxylate <=> Glycolate. Glycolate + NADP+ <=> Glyoxylate + NADPH + H+ (R00465, EC 1.1.1.79). Catalysed by glyoxylate/hydroxypyruvate reductase: AZL_026040, AZL_c03180.
* (4R)-4-Hydroxy-2-oxoglutarate <=> L-erythro-4-Hydroxyglutamate. L-erythro-4-Hydroxyglutamate + 2-Oxoglutarate <=> (4R)-4-Hydroxy-2-oxoglutarate + L-Glutamate (R05052, EC 2.6.1.1). Catalysed by aspartate aminotransferase: aspB.
* L-erythro-4-Hydroxyglutamate <=> L-1-Pyrroline-3-hydroxy-5-carboxylate. L-1-Pyrroline-3-hydroxy-5-carboxylate + NAD+ + 2 H2O <=> L-erythro-4-Hydroxyglutamate + NADH + H+ (R04444, EC 1.2.1.88). Catalysed by RHH-type transcriptional regulator, proline utilization regulon repressor / proline dehydrogenase / delta 1-pyrroline-5-carboxylate dehydrogenase: putA.
* L-erythro-4-Hydroxyglutamate <=> L-1-Pyrroline-3-hydroxy-5-carboxylate. L-1-Pyrroline-3-hydroxy-5-carboxylate + NADP+ + 2 H2O <=> L-erythro-4-Hydroxyglutamate + NADPH + H+ (R04445, EC 1.2.1.88). Catalysed by RHH-type transcriptional regulator, proline utilization regulon repressor / proline dehydrogenase / delta 1-pyrroline-5-carboxylate dehydrogenase: putA.
* L-erythro-4-Hydroxyglutamate <=> L-4-Hydroxyglutamate semialdehyde. L-erythro-4-Hydroxyglutamate + NADH + H+ <=> L-4-Hydroxyglutamate semialdehyde + NAD+ + H2O (R05051, EC 1.2.1.88). Catalysed by RHH-type transcriptional regulator, proline utilization regulon repressor / proline dehydrogenase / delta 1-pyrroline-5-carboxylate dehydrogenase: putA.
* (4R)-4-Hydroxy-2-oxoglutarate <=> L-erythro-4-Hydroxyglutamate. D-Aspartate + (4R)-4-Hydroxy-2-oxoglutarate <=> Oxaloacetate + L-erythro-4-Hydroxyglutamate (R05053, EC 2.6.1.21). Catalysed by D-alanine transaminase: dat (AZL_a08320).
* Glyoxylate <=> Glycolate. Glycolate + Acceptor <=> Glyoxylate + Reduced acceptor (R00476, EC 1.1.99.14). Catalysed by glycolate dehydrogenase FAD-linked subunit: glcD; glycolate dehydrogenase FAD-binding subunit: AZL_004980; glycolate dehydrogenase iron-sulfur subunit: AZL_004990.
* Pyridoxine <=> Pyridoxine phosphate. ATP + Pyridoxine <=> ADP + Pyridoxine phosphate (R01909, EC 2.7.1.35). Catalysed by pyridoxine kinase: pdxK (AZL_008950).
* Hydroxypyruvate <=> 2-Hydroxy-3-oxopropanoate (R01394, EC 5.3.1.22). Catalysed by hydroxypyruvate isomerase: gip (AZL_d01190).
* Glycine <=> L-Threonine. L-Threonine <=> Glycine + Acetaldehyde (R00751, EC 4.1.2.48). Catalysed by threonine aldolase: ltaA (AZL_d04570).
* alpha-Aminopropiononitrile <=> Alanine. alpha-Aminopropiononitrile + 2 H2O <=> Alanine + Ammonia (R03542, EC 3.5.5.1). Catalysed by nitrilase: AZL_020600.
* gamma-Amino-gamma-cyanobutanoate <=> Glutamate. gamma-Amino-gamma-cyanobutanoate + 2 H2O <=> Glutamate + Ammonia (R01887, EC 3.5.5.1). Catalysed by nitrilase: AZL_020600.
* L-Aspartate <=> D-Aspartate (R00491, EC 5.1.1.13). Catalysed by aspartate racemase: AZL_002350.
* Pyruvate <=> (S)-Lactate. (S)-Lactate + 2 Ferricytochrome c <=> Pyruvate + 2 Ferrocytochrome c + 2 H+ (R00196, EC 1.1.2.3). Catalysed by L-lactate dehydrogenase (cytochrome): lldD (AZL_a03210).
* Acetate <=> Acetyl adenylate. ATP + Acetate <=> Diphosphate + Acetyl adenylate (R00316, EC 6.2.1.1). Catalysed by acetyl-CoA synthetase: acs, AZL_a02490.
* Acetyl adenylate <=> Acetyl-CoA. Acetyl adenylate + CoA <=> AMP + Acetyl-CoA (R00236, EC 6.2.1.1). Catalysed by acetyl-CoA synthetase: acs, AZL_a02490.
* Acetaldehyde <=> Acetate. Acetaldehyde + NAD+ + H2O <=> Acetate + NADH + H+ (R00710, EC 1.2.1.3). Catalysed by aldehyde dehydrogenase (NAD+): AZL_b03600, AZL_b06190, AZL_c03200, AZL_d03890, AZL_e04130; alcohol / (R,R)-butanediol / aldehyde dehydrogenase: adh (AZL_a07970).
* Acetaldehyde <=> Acetate. Acetaldehyde + NADP+ + H2O <=> Acetate + NADPH + H+ (R00711, EC 1.2.1.-). Catalysed by aldehyde dehydrogenase: AZL_d02870.
* Acetaldehyde <=> Phosphonoacetaldehyde. Phosphonoacetaldehyde + H2O <=> Acetaldehyde + Orthophosphate (R00747, EC 3.11.1.1). Catalysed by phosphonoacetaldehyde hydrolase: phnX (AZL_a10480).
* alpha-D-Ribose 1,2-cyclic phosphate 5-phosphate <=> D-Ribose 1,5-bisphosphate. alpha-D-Ribose 1,2-cyclic phosphate 5-phosphate + H2O <=> D-Ribose 1,5-bisphosphate (R10205, EC 3.1.4.55). Catalysed by phosphoribosyl 1,2-cyclic phosphate phosphodiesterase: phnP (AZL_018200).
* Pyruvate <=> (R)-Lactate. (R)-Lactate + 2 Ferricytochrome c <=> Pyruvate + 2 Ferrocytochrome c + 2 H+ (R00197, EC 1.1.2.4). Catalysed by D-lactate dehydrogenase (cytochrome): dld (AZL_009100).
* Acetyl phosphate <=> Acetate. Acetyl phosphate + H2O <=> Acetate + Orthophosphate (R00317, EC 3.6.1.7). Catalysed by acylphosphatase: AZL_004450.
* Pyruvate <=> Acetyl-CoA. Acetyl-CoA + Formate <=> CoA + Pyruvate (R00212, EC 2.3.1.54). Catalysed by formate C-acetyltransferase: pflD (AZL_c04440).
* Pyruvate <=> (R)-Lactate. (R)-Lactate + Acceptor <=> Pyruvate + Reduced acceptor (R00297, EC 1.1.99.6). Catalysed by D-lactate dehydrogenase: AZL_e03840.
* Pyruvate <=> (S)-Lactate. (S)-Lactate + NAD+ <=> Pyruvate + NADH + H+ (R00703, EC 1.1.1.27). Catalysed by L-lactate dehydrogenase: ldh (AZL_026880).
* Pyruvate <=> L-Cysteine. L-Cysteine + H2O <=> Hydrogen sulfide + Pyruvate + Ammonia (R00782, EC 4.4.1.13). Catalysed by cysteine-S-conjugate beta-lyase: metC.
* L-Cystine <=> Thiocysteine. L-Cystine + H2O <=> Pyruvate + Ammonia + Thiocysteine (R02408, EC 4.4.1.13). Catalysed by cysteine-S-conjugate beta-lyase: metC.
* L-Cysteate <=> 3-Sulfopyruvate. L-Cysteate + 2-Oxoglutarate <=> 3-Sulfopyruvate + L-Glutamate (R02433, EC 2.6.1.1). Catalysed by aspartate aminotransferase: aspB.
* Pyruvate <=> D-Alanine. D-Alanine + 2-Oxoglutarate <=> Pyruvate + D-Glutamate (R01148, EC 2.6.1.21). Catalysed by D-alanine transaminase: dat.
* D-Alanine <=> D-Alanyl-D-alanine. ATP + 2 D-Alanine <=> ADP + Orthophosphate + D-Alanyl-D-alanine (R01150, EC 6.3.2.4). Catalysed by D-alanine-D-alanine ligase: ddlA (AZL_020850).
* Pyruvate <=> D-Alanine. D-Amino acid + Pyruvate <=> 2-Oxo acid + D-Alanine (R01344, EC 2.6.1.21). Catalysed by D-alanine transaminase: dat.
* Pyruvate <=> Mercaptopyruvate. Mercaptopyruvate + Thioredoxin <=> Hydrogen sulfide + Pyruvate + Thioredoxin disulfide (R03105, EC 2.8.1.2). Catalysed by thiosulfate/3-mercaptopyruvate sulfurtransferase: sseA (AZL_012970), sseA (AZL_a02730).
* 3-Sulfinylpyruvate <=> 3-Sulfino-L-alanine. 3-Sulfino-L-alanine + 2-Oxoglutarate <=> 3-Sulfinylpyruvate + L-Glutamate (R02619, EC 2.6.1.1). Catalysed by aspartate aminotransferase: aspB.
* L-Cysteine + [Enzyme]-cysteine <=> [Enzyme]-S-sulfanylcysteine. [Enzyme]-cysteine + L-Cysteine <=> [Enzyme]-S-sulfanylcysteine + L-Alanine (R07460, EC 2.8.1.7). Catalysed by cysteine desulfurase: nifS (AZL_006550), nifS (AZL_020090), nifS (AZL_022530), nifS (AZL_c05310).
* Mercaptopyruvate <=> L-Cysteine. L-Cysteine + 2-Oxoglutarate <=> Mercaptopyruvate + Glutamate (R00896, EC 2.6.1.1). Catalysed by aspartate aminotransferase: aspB.
* Phosphoenolpyruvate <=> Pyruvate. Nucleoside triphosphate + Pyruvate <=> NDP + Phosphoenolpyruvate (R02320, EC 2.7.1.40). Catalysed by pyruvate kinase: pyk.
* Oxaloacetate <=> L-Aspartate. L-Aspartate + H2O + Oxygen <=> Oxaloacetate + Ammonia + Hydrogen peroxide (R00357, EC 1.4.3.16). Catalysed by L-aspartate oxidase: nadB.
* Glyoxylate <=> Glycolate. Glycolate + NAD+ <=> Glyoxylate + NADH + H+ (R00717, EC 1.1.1.26). Catalysed by glyoxylate reductase: AZL_002190.
* 2-Oxoglutarate <=> Succinyl-CoA. 2-Oxoglutarate + CoA + NAD+ <=> Succinyl-CoA + CO2 + NADH + H+ (R08549, EC 1.2.1.105). Catalysed by 2-oxoglutarate dehydrogenase E1 component: sucA; dihydrolipoyl dehydrogenase: pdhD; 2-oxoglutarate dehydrogenase E2 component (dihydrolipoamide succinyltransferase): sucB.
* D-Glutamate <=> D-Glutamine. D-Glutamine + H2O <=> D-Glutamate + Ammonia (R01579, EC 3.5.1.2). Catalysed by phosphoribosylformylglycinamidine synthase subunit PurQ / glutaminase: purL.
* Long-chain acyl-[acyl-carrier protein] <=> 5'-Methylthioadenosine. Acyl-[acyl-carrier protein] + S-Adenosyl-L-methionine <=> Acyl-carrier protein + 5'-Methylthioadenosine + N-Acyl-L-homoserine lactone (R08940, EC 2.3.1.184). Catalysed by acyl homoserine lactone synthase: AZL_a05890.
* 2-Methylpropanoyl-CoA <=> 2-Methylprop-2-enoyl-CoA. 2-Methylpropanoyl-CoA + Acceptor <=> 2-Methylprop-2-enoyl-CoA + Reduced acceptor (R02661, EC 1.3.8.1, 1.3.8.7). Catalysed by butyryl-CoA dehydrogenase: AZL_a02250; acyl-CoA dehydrogenase: AZL_b01960, acd, AZL_e01460.
* 2-Methylprop-2-enoyl-CoA <=> (S)-3-Hydroxyisobutyryl-CoA. 2-Methylprop-2-enoyl-CoA + H2O <=> (S)-3-Hydroxyisobutyryl-CoA (R04224, EC 4.2.1.17). Catalysed by enoyl-CoA hydratase: paaG; 3-hydroxyacyl-CoA dehydrogenase / enoyl-CoA hydratase / 3-hydroxybutyryl-CoA epimerase / enoyl-CoA isomerase: fadB.
* (S)-3-Hydroxyisobutyrate <=> (S)-Methylmalonate semialdehyde. (S)-3-Hydroxyisobutyrate + NAD+ <=> (S)-Methylmalonate semialdehyde + NADH + H+ (R05066, EC 1.1.1.31). Catalysed by 3-hydroxyisobutyrate dehydrogenase: mmsB (AZL_d04810).
